# Carbon fixation pathways in prokaryotes - Burkholderia multivorans DDS 15A-1
KEGG pathway bmk00720
Organism: Burkholderia multivorans DDS 15A-1 (Prokaryotes > Bacteria > Betaproteobacteria > Burkholderia)
The steps and any description are KEGG's general ones. This genome's genes are matched to them by orthology.
Class: Metabolism > Energy metabolism

Carbon fixation is an important pathway for autotrophs living in various environments. Plants and cyanobacteria fix CO2 as organic compounds using solar energy mainly by the reductive pentose phosphate cycle (also called Calvin cycle, Calvin-Benson cycle, or Calvin-Benson-Bassham cycle). There are, at least, five additional carbon fixation pathways known to exist in autotrophic bacteria and archaea, which differ in reducing compounds, energy source, and oxygen sensitivity of enzymes. (i) The reductive citric acid cycle (Arnon-Buchanan cycle) is found in microaerophiles and anaerobes, such as green sulfur bacteria. In one complete turn of this cycle, four molecules of CO2 are fixed by the enzymes that are sensitive to oxygen, resulting in the production of one molecule of oxaloacetate, which is itself an intermediate of the cycle. (ii) The reductive acetyl-CoA pathway (Wood-Ljungdahl pathway) is found in strictly anaerobic bacteria and archaea (Proteobacteria, Planctomycetes, Spirochaetes, and Euryarchaeota), some of which are methane-forming. A bifunctional enzyme, carbon monoxide dehydrogenase/acetyl-CoA synthase, catalyzes the reactions from CO2 to CO and from CO2 to a methyl group, and then to generate acetyl-CoA. (iii) The 3-hydroxypropionate bicycle is found in some green non-sulphur bacteria of the family Chloroflexaceae. In one complete turn of this bicycle, three molecules of bicarbonate are converted into one molecule of pyruvate. In addition, this bicycle provides the secondary benefit of useful intermediates for biosynthesis: acetyl-CoA, glyoxylate, and succinyl-CoA. (iv) The hydroxypropionate-hydroxybutyrate cycle is found in aerobic Crenarchaeota, Acidianus, Metallosphaera, and Sulfolobales. Some of the intermediates and the carboxylation reactions are the same as in the 3-hydroxypropionate bicycle. One complete turn of this cycle generates two molecules of acetyl-CoA, one of which is reutilized in the the cycle and the other is removed for cell material biosynthesis. (v) The dicarboxylate-hydroxybutyrate cycle was named after its intermediates: succinate (a kind of dicarboxylate) and hydroxybutyrate. This cycle has been found only in Ignicoccus hospitals, a strictly anaerobic hyperthermophilic archaea. Recent genome study suggests that this cycle may exist in Desulfurococcales (to which Ignicoccus belongs) and Thermoproteales (a taxon close to the origin of archaea). The first half of the cycle, from acetyl-CoA to succinate-CoA, corresponds to the reductive citric acid cycle and the latter half of the cycle, from succinate-CoA to two molecules of acetyl-CoA, corresponds to the hydroxypropionate-hydroxybutyrate cycle.

Phosphate acetyltransferase-acetate kinase pathway, acetyl-CoA => acetate (module M00579, complete in this genome):
(1) Acetyl-CoA <=> Acetyl phosphate. Acetyl-CoA + Orthophosphate <=> CoA + Acetyl phosphate (R00230, EC 2.3.1.8). Catalysed by phosphate acetyltransferase: pta (DM80_3686), DM80_6192, DM80_6340.
(2) Acetyl phosphate <=> Acetate. ATP + Acetate <=> ADP + Acetyl phosphate (R00315, EC 2.7.2.1). Catalysed by acetate kinase: ackA (DM80_6191), DM80_6201, ackA (DM80_6345).

Reductive citrate cycle (Arnon-Buchanan cycle) (module M00173, partly present):
(1) Acetyl-CoA => Pyruvate. Reaction R01196 or R10866. No gene is listed for this step.
(2) Pyruvate => Phosphoenolpyruvate. ATP + Pyruvate + H2O <=> AMP + Phosphoenolpyruvate + Orthophosphate (R00199, EC 2.7.9.2). Catalysed by pyruvate, water dikinase: ppsA (DM80_2973), ppsA (DM80_6387).
(3) Phosphoenolpyruvate => Oxaloacetate. Orthophosphate + Oxaloacetate <=> H2O + Phosphoenolpyruvate + CO2 (R00345, EC 4.1.1.31). Catalysed by phosphoenolpyruvate carboxylase: DM80_2538.
(4) Oxaloacetate => (S)-Malate. (S)-Malate + NAD+ <=> Oxaloacetate + NADH + H+ (R00342, EC 1.1.1.37). Catalysed by malate dehydrogenase: mdh (DM80_3851).
(5) (S)-Malate <=> Fumarate. (S)-Malate <=> Fumarate + H2O (R01082, EC 4.2.1.2). Catalysed by fumarate hydratase, class I: DM80_2776; fumarate hydratase, class II: fumC (DM80_552).
(6) Fumarate <=> Succinate. Quinone + Succinate <=> Hydroquinone + Fumarate (R02164, EC 1.3.5.1). Catalysed by succinate dehydrogenase flavoprotein subunit: sdhA (DM80_3847), sdhA (DM80_6285); succinate dehydrogenase iron-sulfur subunit: DM80_3846, DM80_5718, DM80_6220, DM80_6284; succinate dehydrogenase cytochrome b subunit: sdhC (DM80_3849), sdhC (DM80_6287); succinate dehydrogenase membrane anchor subunit: sdhD (DM80_3848), sdhD (DM80_6286).
(7) Succinate => Succinyl-CoA. ATP + Succinate + CoA <=> ADP + Orthophosphate + Succinyl-CoA (R00405, EC 6.2.1.5). Catalysed by succinyl-CoA synthetase alpha subunit: sucD (DM80_2322); succinyl-CoA synthetase beta subunit: sucC (DM80_2321).
(8) Succinyl-CoA => 2-Oxoglutarate. Reaction R01197. No gene is listed for this step.
(9) 2-Oxoglutarate => Isocitrate. Isocitrate + NADP+ <=> 2-Oxoglutarate + CO2 + NADPH + H+ (R00267, EC 1.1.1.42). Catalysed by isocitrate dehydrogenase: icd (DM80_2437), DM80_2438.
(10) Isocitrate => cis-Aconitate. Isocitrate <=> cis-Aconitate + H2O (R01900, EC 4.2.1.3). Catalysed by aconitate hydratase: acnA (DM80_3855); aconitate hydratase 2 / 2-methylisocitrate dehydratase: acnB (DM80_4326).
(11) cis-Aconitate => Citrate. Citrate <=> cis-Aconitate + H2O (R01325, EC 4.2.1.3). Catalysed by aconitate hydratase: acnA; aconitate hydratase 2 / 2-methylisocitrate dehydratase: acnB.
(12) Citrate => (3S)-Citryl-CoA. Reaction R01322. No gene is listed for this step.
(13) (3S)-Citryl-CoA => Oxaloacetate + Acetyl-CoA. Reaction R00354. No gene is listed for this step.

Further reactions:
- Acetyl-CoA => Malonyl-CoA. ATP + Acetyl-CoA + HCO3- <=> ADP + Orthophosphate + Malonyl-CoA (R00742, EC 6.4.1.2). Catalysed by acetyl-CoA carboxylase, biotin carboxylase subunit: accC (DM80_1065); acetyl-CoA carboxylase carboxyl transferase subunit alpha: accA (DM80_2896); acetyl-CoA carboxylase carboxyl transferase subunit beta: accD (DM80_3822); acetyl-CoA carboxylase biotin carboxyl carrier protein: accB (DM80_1064).
- Acetoacetyl-CoA => Acetyl-CoA. 2 Acetyl-CoA <=> CoA + Acetoacetyl-CoA (R00238, EC 2.3.1.9). Catalysed by acetyl-CoA C-acetyltransferase: DM80_2161, DM80_3237, DM80_5561, DM80_5580.
- 10-Formyltetrahydrofolate => 5,10-Methenyltetrahydrofolate. 5,10-Methenyltetrahydrofolate + H2O <=> 10-Formyltetrahydrofolate + H+ (R01655, EC 3.5.4.9). Catalysed by methylenetetrahydrofolate dehydrogenase (NADP+) / methenyltetrahydrofolate cyclohydrolase: DM80_2827.
- 5,10-Methenyltetrahydrofolate => 5,10-Methylenetetrahydrofolate. 5,10-Methylenetetrahydrofolate + NADP+ <=> 5,10-Methenyltetrahydrofolate + NADPH (R01220, EC 1.5.1.5). Catalysed by methylenetetrahydrofolate dehydrogenase (NADP+) / methenyltetrahydrofolate cyclohydrolase: DM80_2827.
- 5,10-Methylenetetrahydrofolate => 5-Methyltetrahydrofolate. 5-Methyltetrahydrofolate + NAD+ <=> 5,10-Methylenetetrahydrofolate + NADH + H+ (R07168, EC 1.5.1.54). Catalysed by methylenetetrahydrofolate reductase (NADH): metF (DM80_1505).
- Acetate => Acetyl-CoA. ATP + Acetate + CoA <=> AMP + Diphosphate + Acetyl-CoA (R00235, EC 6.2.1.1). Catalysed by acetyl-CoA synthetase: acs (DM80_2779), DM80_328, DM80_5037, DM80_5559, acs (DM80_6426).

Compounds on the reference map, across all species:
CO2; Pyruvate; Acetyl-CoA; 2-Oxoglutarate; Acetate; Oxaloacetate; Succinate; Glyoxylate; Formate; Phosphoenolpyruvate; Malonyl-CoA; Succinyl-CoA; Propanoyl-CoA; Tetrahydrofolate; Fumarate; 5,10-Methylenetetrahydrofolate; (S)-Malate; Citrate; 3-Oxopropanoate; Acetyl phosphate; Succinate semialdehyde; 10-Formyltetrahydrofolate; CO; HCO3-; Isocitrate; Acetoacetyl-CoA; cis-Aconitate; 5-Methyltetrahydrofolate; 5,10-Methenyltetrahydrofolate; (3S)-Citryl-CoA; (S)-Methylmalonyl-CoA; Crotonoyl-CoA; Propenoyl-CoA; 4-Hydroxybutanoic acid; (3S)-Citramalyl-CoA; 3-Hydroxypropanoate; (S)-3-Hydroxybutanoyl-CoA; (R)-Methylmalonyl-CoA; L-Malyl-CoA; 3-Hydroxypropionyl-CoA; L-erythro-3-Methylmalyl-CoA; 2-Methylfumaryl-CoA; 4-Hydroxybutyryl-CoA; 3-Methylfumaryl-CoA

Modules complete in this genome:
- Phosphate acetyltransferase-acetate kinase pathway, acetyl-CoA => acetate (M00579)

Related pathways:
- Carbon fixation by Calvin cycle
